A KEGG organism pathway
Organism: Anoxybacillus dikiliensis (Prokaryotes > Bacteria > Bacilli > Anoxybacillus)
The steps and any description are KEGG's general ones. This genome's genes are matched to them by orthology.
Only part of this genome's gene assignments is listed here.

## Reaction sequence 1
1. L-Serine <=> O-Acetyl-L-serine. L-Serine + Acetyl-CoA <=> O-Acetyl-L-serine + CoA (R00586, EC 2.3.1.30). Catalysed by serine O-acetyltransferase: cysE (ACPF7I_00550).
2. O-Acetyl-L-serine + Hydrogen sulfide <=> L-Cysteine. O-Acetyl-L-serine + Hydrogen sulfide <=> L-Cysteine + Acetate (R00897, EC 2.5.1.47). Catalysed by cysteine synthase: cysK (ACPF7I_00395).

## Further reactions
  Pyruvate <=> (S)-2-Acetolactate. (S)-2-Acetolactate + CO2 <=> 2 Pyruvate (R00226, EC 2.2.1.6). Catalysed by acetolactate synthase I/III small subunit: ilvN (ACPF7I_10900).
  2-Oxobutanoate <=> (S)-2-Aceto-2-hydroxybutanoate. Pyruvate + 2-Oxobutanoate <=> (S)-2-Aceto-2-hydroxybutanoate + CO2 (R08648, EC 2.2.1.6). Catalysed by acetolactate synthase I/III small subunit: ilvN.
  3-(Imidazol-4-yl)-2-oxopropyl phosphate <=> L-Histidinol phosphate. L-Histidinol phosphate + 2-Oxoglutarate <=> 3-(Imidazol-4-yl)-2-oxopropyl phosphate + L-Glutamate (R03243, EC 2.6.1.9). Catalysed by histidinol-phosphate aminotransferase: hisC (ACPF7I_08690).
  L-Glutamyl-tRNA(Glu) <=> (S)-4-Amino-5-oxopentanoate. L-Glutamyl-tRNA(Glu) + NADPH + H+ <=> (S)-4-Amino-5-oxopentanoate + tRNA(Glu) + NADP+ (R04109, EC 1.2.1.70). Catalysed by glutamyl-tRNA reductase: hemA (ACPF7I_10835).
  Uroporphyrinogen III <=> Coproporphyrinogen III. Uroporphyrinogen III <=> Coproporphyrinogen III + 4 CO2 (R03197, EC 4.1.1.37). Catalysed by uroporphyrinogen decarboxylase: hemE (ACPF7I_02730).
  Glycolate + Oxygen <=> Glyoxylate + Hydrogen peroxide (R00475, EC 1.1.3.15). Catalysed by glycolate dehydrogenase FAD-linked subunit: glcD (ACPF7I_04095).
  Glycine <=> Ammonia. Glycine + Tetrahydrofolate + NAD+ <=> 5,10-Methylenetetrahydrofolate + Ammonia + CO2 + NADH + H+ (R01221, EC 1.4.1.27). Catalysed by dihydrolipoyl dehydrogenase: lpdA (ACPF7I_04755), lpdA (ACPF7I_09430); glycine cleavage system T protein (aminomethyltransferase): gcvT (ACPF7I_09675).
  5-Amino-6-(1-D-ribitylamino)uracil + L-3,4-Dihydroxybutan-2-one 4-phosphate <=> 6,7-Dimethyl-8-(D-ribityl)lumazine. 5-Amino-6-(1-D-ribitylamino)uracil + L-3,4-Dihydroxybutan-2-one 4-phosphate <=> 6,7-Dimethyl-8-(D-ribityl)lumazine + 2 H2O + Orthophosphate (R04457, EC 2.5.1.78). Catalysed by 6,7-dimethyl-8-ribityllumazine synthase: ribE (ACPF7I_09130).
  6,7-Dimethyl-8-(D-ribityl)lumazine <=> Riboflavin. 2 6,7-Dimethyl-8-(D-ribityl)lumazine <=> Riboflavin + 5-Amino-6-(1-D-ribitylamino)uracil (R00066, EC 2.5.1.9). Catalysed by riboflavin synthase: ribE (ACPF7I_09140).
  2-Phospho-4-(cytidine 5'-diphospho)-2-C-methyl-D-erythritol <=> 2-C-Methyl-D-erythritol 2,4-cyclodiphosphate. 2-Phospho-4-(cytidine 5'-diphospho)-2-C-methyl-D-erythritol <=> 2-C-Methyl-D-erythritol 2,4-cyclodiphosphate + CMP (R05637, EC 4.6.1.12). Catalysed by 2-C-methyl-D-erythritol 2,4-cyclodiphosphate synthase: ispF (ACPF7I_00540).
  2-C-Methyl-D-erythritol 2,4-cyclodiphosphate <=> 1-Hydroxy-2-methyl-2-butenyl 4-diphosphate. 2-C-Methyl-D-erythritol 2,4-cyclodiphosphate + 2 Reduced ferredoxin <=> 1-Hydroxy-2-methyl-2-butenyl 4-diphosphate + H2O + 2 Oxidized ferredoxin (R08689, EC 1.17.7.1). Catalysed by (E)-4-hydroxy-3-methylbut-2-enyl-diphosphate synthase: ispG (ACPF7I_09895).
  2-C-Methyl-D-erythritol 2,4-cyclodiphosphate <=> 1-Hydroxy-2-methyl-2-butenyl 4-diphosphate. 1-Hydroxy-2-methyl-2-butenyl 4-diphosphate + H2O + Oxidized flavodoxin <=> 2-C-Methyl-D-erythritol 2,4-cyclodiphosphate + Reduced flavodoxin (R10859, EC 1.17.7.3). Catalysed by (E)-4-hydroxy-3-methylbut-2-enyl-diphosphate synthase: ispG.
  Anthraniloyl-CoA <=> 2-Methylquinolin-4-ol. Anthraniloyl-CoA + 2 Malonyl-CoA <=> 2-Methylquinolin-4-ol + 3 CO2 + 3 CoA (R12049, EC 2.3.1.-). Catalysed by acyl carrier protein: acpP (ACPF7I_05380).
  L-Methionine <=> S-Adenosyl-L-methionine. Orthophosphate + Diphosphate + S-Adenosyl-L-methionine <=> ATP + L-Methionine + H2O (R00177, EC 2.5.1.6). Catalysed by S-adenosylmethionine synthetase: metK (ACPF7I_11935).
  L-Aspartate <=> 4-Phospho-L-aspartate. ATP + L-Aspartate <=> ADP + 4-Phospho-L-aspartate (R00480, EC 2.7.2.4). Catalysed by aspartate kinase: dapG (ACPF7I_05820).
  4-Phospho-L-aspartate <=> L-Aspartate 4-semialdehyde. L-Aspartate 4-semialdehyde + Orthophosphate + NADP+ <=> 4-Phospho-L-aspartate + NADPH + H+ (R02291, EC 1.2.1.11). Catalysed by aspartate-semialdehyde dehydrogenase: asd (ACPF7I_05815).
  (2S,4S)-4-Hydroxy-2,3,4,5-tetrahydrodipicolinate <=> 2,3,4,5-Tetrahydrodipicolinate. 2,3,4,5-Tetrahydrodipicolinate + NAD+ + H2O <=> (2S,4S)-4-Hydroxy-2,3,4,5-tetrahydrodipicolinate + NADH + H+ (R04198, EC 1.17.1.8). Catalysed by 4-hydroxy-tetrahydrodipicolinate reductase: dapB (ACPF7I_08625).
  (2S,4S)-4-Hydroxy-2,3,4,5-tetrahydrodipicolinate <=> 2,3,4,5-Tetrahydrodipicolinate. 2,3,4,5-Tetrahydrodipicolinate + NADP+ + H2O <=> (2S,4S)-4-Hydroxy-2,3,4,5-tetrahydrodipicolinate + NADPH + H+ (R04199, EC 1.17.1.8). Catalysed by 4-hydroxy-tetrahydrodipicolinate reductase: dapB.
  2-Dehydro-3-deoxy-D-arabino-heptonate 7-phosphate <=> 3-Dehydroquinate. 2-Dehydro-3-deoxy-D-arabino-heptonate 7-phosphate <=> 3-Dehydroquinate + Orthophosphate (R03083, EC 4.2.3.4). Catalysed by 3-dehydroquinate synthase: aroB (ACPF7I_08730).
  Acetyl-CoA + Oxaloacetate <=> Citrate. Citrate + CoA <=> Acetyl-CoA + H2O + Oxaloacetate (R00351, EC 2.3.3.5). Catalysed by 2-methylcitrate synthase: citZ (ACPF7I_11425).
  Isocitrate <=> Glyoxylate. Isocitrate <=> Succinate + Glyoxylate (R00479, EC 4.1.3.1). Catalysed by isocitrate/methylisocitrate lyase: aceA (ACPF7I_02890).
  Ammonia <=> L-Glutamine. ATP + L-Glutamate + Ammonia <=> ADP + Orthophosphate + L-Glutamine (R00253, EC 6.3.1.2). Catalysed by glutamine synthetase: glnA (ACPF7I_06635), glnA (ACPF7I_07180).
  L-Glutamine <=> Carbamoyl phosphate. 2 ATP + L-Glutamine + HCO3- + H2O <=> 2 ADP + Orthophosphate + L-Glutamate + Carbamoyl phosphate (R00575, EC 6.3.5.5). Catalysed by carbamoyl-phosphate synthase large subunit: carB (ACPF7I_05215).
  N-(L-Arginino)succinate <=> L-Arginine. N-(L-Arginino)succinate <=> Fumarate + L-Arginine (R01086, EC 4.3.2.1). Catalysed by argininosuccinate lyase: argH (ACPF7I_11530).
  L-Aspartate <=> beta-Alanine. L-Aspartate <=> beta-Alanine + CO2 (R00489, EC 4.1.1.11). Catalysed by aspartate 1-decarboxylase: panD (ACPF7I_08585).
  Phenylpyruvate <=> L-Phenylalanine. L-Phenylalanine + 2-Oxoglutarate <=> Phenylpyruvate + L-Glutamate (R00694, EC 2.6.1.9). Catalysed by histidinol-phosphate aminotransferase: hisC.
  Acetyl-CoA <=> Malonyl-CoA. ATP + Acetyl-CoA + HCO3- <=> ADP + Orthophosphate + Malonyl-CoA (R00742, EC 6.4.1.2). Catalysed by acetyl-CoA carboxylase, biotin carboxylase subunit: accC (ACPF7I_09530).
  Acetate <=> Acetyl-CoA. ATP + Acetate + CoA <=> AMP + Diphosphate + Acetyl-CoA (R00235, EC 6.2.1.1). Catalysed by acetyl-CoA synthetase: mbcS (ACPF7I_11610), acsA (ACPF7I_11670).
  Acetaldehyde <=> Acetate. Acetaldehyde + NADP+ + H2O <=> Acetate + NADPH + H+ (R00711, EC 1.2.1.-). Catalysed by aldehyde dehydrogenase: adh (ACPF7I_06135).
  Malonyl-CoA <=> Dodecanoyl-[acyl-carrier protein]. Malonyl-CoA + Acetyl-CoA <=> Dodecanoyl-[acyl-carrier protein] (R11671). Catalysed by enoyl-[acyl-carrier protein] reductase I: fabI (ACPF7I_03530).
  Pyruvate <=> Phosphoenolpyruvate. ATP + Pyruvate <=> ADP + Phosphoenolpyruvate (R00200, EC 2.7.1.40). Catalysed by pyruvate kinase: pyk (ACPF7I_11445).
  Pyruvate <=> Acetyl-CoA. Pyruvate + CoA + NAD+ <=> Acetyl-CoA + CO2 + NADH + H+ (R00209, EC 1.2.1.104). Catalysed by dihydrolipoyl dehydrogenase: lpdA.
  L-Tyrosine <=> 3-(4-Hydroxyphenyl)pyruvate. L-Tyrosine + 2-Oxoglutarate <=> 3-(4-Hydroxyphenyl)pyruvate + L-Glutamate (R00734, EC 2.6.1.9). Catalysed by histidinol-phosphate aminotransferase: hisC.
  2-Oxoglutarate <=> Succinyl-CoA. 2-Oxoglutarate + CoA + NAD+ <=> Succinyl-CoA + CO2 + NADH + H+ (R08549, EC 1.2.1.105). Catalysed by dihydrolipoyl dehydrogenase: lpdA.
  Uroporphyrinogen I <=> Coproporphyrinogen I. Uroporphyrinogen I <=> Coproporphyrinogen I + 4 CO2 (R04972, EC 4.1.1.37). Catalysed by uroporphyrinogen decarboxylase: hemE.
  L-Serine <=> Pyruvate. L-Serine <=> Pyruvate + Ammonia (R00220, EC 4.3.1.19). Catalysed by threonine dehydratase: ilvA (ACPF7I_06960), ilvA (ACPF7I_07240).
  L-Cystathionine <=> L-Homocysteine. L-Cystathionine + H2O <=> L-Homocysteine + Ammonia + Pyruvate (R01286, EC 4.4.1.13). Catalysed by cysteine-S-conjugate beta-lyase: metC (ACPF7I_03730).
  Ammonia <=> L-Glutamine. L-Glutamine + H2O <=> L-Glutamate + Ammonia (R00256, EC 3.5.1.2, 6.3.5.5). Catalysed by carbamoyl-phosphate synthase large subunit: carB; phosphoribosylformylglycinamidine synthase subunit PurQ / glutaminase: purQ (ACPF7I_01380).
  ATP + Glycerol <=> ADP + sn-Glycerol 3-phosphate (R00847, EC 2.7.1.30). Catalysed by glycerol kinase: glpK (ACPF7I_06770).
  ADP <=> ATP. ATP + NDP <=> ADP + Nucleoside triphosphate (R00331, EC 2.7.4.6). Catalysed by nucleoside-diphosphate kinase: ndk (ACPF7I_08745).
  D-Fructose 6-phosphate <=> D-Fructose 1,6-bisphosphate. ATP + D-Fructose 6-phosphate <=> ADP + D-Fructose 1,6-bisphosphate (R00756, EC 2.7.1.11). Catalysed by 6-phosphofructokinase 1: pfkA (ACPF7I_11450).
  D-Glyceraldehyde 3-phosphate <=> Glycerone phosphate (R01015, EC 5.3.1.1). Catalysed by triosephosphate isomerase (TIM): tpiA (ACPF7I_12880).
  D-Glyceraldehyde 3-phosphate <=> 3-Phospho-D-glyceroyl phosphate. D-Glyceraldehyde 3-phosphate + Orthophosphate + NAD+ <=> 3-Phospho-D-glyceroyl phosphate + NADH + H+ (R01061, EC 1.2.1.12). Catalysed by glyceraldehyde 3-phosphate dehydrogenase (phosphorylating): gap (ACPF7I_12890).
  D-Fructose 6-phosphate <=> D-Fructose 1,6-bisphosphate. D-Fructose 1,6-bisphosphate + H2O <=> D-Fructose 6-phosphate + Orthophosphate (R00762, EC 3.1.3.11). Catalysed by fructose-1,6-bisphosphatase II: glpX (ACPF7I_13915).
  2-Oxoadipate <=> Glutaryl-CoA. 2-Oxoadipate + CoA + NAD+ <=> Glutaryl-CoA + CO2 + NADH + H+ (R01933, EC 1.2.1.-). Catalysed by dihydrolipoyl dehydrogenase: lpdA.
  S-Adenosyl-L-methionine <=> S-Adenosylmethioninamine. S-Adenosyl-L-methionine + H+ <=> S-Adenosylmethioninamine + CO2 (R00178, EC 4.1.1.50). Catalysed by S-adenosylmethionine decarboxylase: speD (ACPF7I_08375), speD (ACPF7I_11370).
  2,3,4,5-Tetrahydrodipicolinate <=> N-Acetyl-L-2-amino-6-oxopimelate. 2,3,4,5-Tetrahydrodipicolinate + Acetyl-CoA + H2O <=> N-Acetyl-L-2-amino-6-oxopimelate + CoA (R04364, EC 2.3.1.89). Catalysed by tetrahydrodipicolinate N-acetyltransferase: dapD (ACPF7I_04675).
  L-Arginine <=> Urea + L-Ornithine. L-Arginine + H2O <=> L-Ornithine + Urea (R00551, EC 3.5.3.1). Catalysed by arginase: rocF (ACPF7I_00930).
  Agmatine <=> Putrescine. Agmatine + H2O <=> Putrescine + Urea (R01157, EC 3.5.3.11). Catalysed by agmatinase: speB (ACPF7I_14010).
  Isocitrate <=> Oxalosuccinate. Isocitrate + NADP+ <=> Oxalosuccinate + NADPH + H+ (R01899, EC 1.1.1.42). Catalysed by isocitrate dehydrogenase: icd (ACPF7I_11420).
  Oxalosuccinate <=> 2-Oxoglutarate. Oxalosuccinate <=> 2-Oxoglutarate + CO2 (R00268, EC 1.1.1.42). Catalysed by isocitrate dehydrogenase: icd.
  6-Phospho-D-gluconate <=> D-Ribulose 5-phosphate. 6-Phospho-D-gluconate + NADP+ <=> D-Ribulose 5-phosphate + CO2 + NADPH + H+ (R01528, EC 1.1.1.44). Catalysed by 6-phosphogluconate dehydrogenase: gndA (ACPF7I_09360).
  6-Phospho-D-gluconate <=> D-Ribulose 5-phosphate. 6-Phospho-D-gluconate + NAD+ <=> D-Ribulose 5-phosphate + CO2 + NADH + H+ (R10221, EC 1.1.1.343). Catalysed by 6-phosphogluconate dehydrogenase: gndA.
  Succinate <=> Succinyl-CoA. ATP + Succinate + CoA <=> ADP + Orthophosphate + Succinyl-CoA (R00405, EC 6.2.1.5). Catalysed by succinyl-CoA synthetase alpha subunit: sucD (ACPF7I_05470); succinyl-CoA synthetase beta subunit: sucC (ACPF7I_05465).
  Succinate <=> Fumarate. Quinone + Succinate <=> Hydroquinone + Fumarate (R02164, EC 1.3.5.1). Catalysed by succinate dehydrogenase iron-sulfur subunit: sdhB (ACPF7I_10975).
  L-Threonine <=> 2-Oxobutanoate. L-Threonine <=> 2-Oxobutanoate + Ammonia (R00996, EC 4.3.1.19). Catalysed by threonine dehydratase: ilvA.
  Xanthosine 5'-phosphate <=> Xanthine. Xanthosine 5'-phosphate + Diphosphate <=> Xanthine + 5-Phospho-alpha-D-ribose 1-diphosphate (R02142, EC 2.4.2.8). Catalysed by hypoxanthine phosphoribosyltransferase: hpt (ACPF7I_00375).
  Xanthosine <=> Xanthine. Xanthosine + Orthophosphate <=> Xanthine + alpha-D-Ribose 1-phosphate (R02297, EC 2.4.2.1). Catalysed by purine-nucleoside phosphorylase: deoD (ACPF7I_07305).
  Ethanol <=> Acetaldehyde. Ethanol + NAD+ <=> Acetaldehyde + NADH + H+ (R00754, EC 1.1.1.1). Catalysed by acetaldehyde dehydrogenase / alcohol dehydrogenase: adhE (ACPF7I_14320).
  5'-Phosphoribosyl-N-formylglycinamide <=> 2-(Formamido)-N1-(5'-phosphoribosyl)acetamidine. ATP + 5'-Phosphoribosyl-N-formylglycinamide + L-Glutamine + H2O <=> ADP + Orthophosphate + 2-(Formamido)-N1-(5'-phosphoribosyl)acetamidine + L-Glutamate (R04463, EC 6.3.5.3). Catalysed by phosphoribosylformylglycinamidine synthase subunit PurQ / glutaminase: purQ; phosphoribosylformylglycinamidine synthase subunit PurL: purL (ACPF7I_01385).
  2-(Formamido)-N1-(5'-phosphoribosyl)acetamidine <=> Aminoimidazole ribotide. ATP + 2-(Formamido)-N1-(5'-phosphoribosyl)acetamidine <=> ADP + Orthophosphate + Aminoimidazole ribotide (R04208, EC 6.3.3.1). Catalysed by phosphoribosylformylglycinamidine cyclo-ligase: purM (ACPF7I_01395).
  1-(5'-Phosphoribosyl)-5-amino-4-(N-succinocarboxamide)-imidazole <=> 1-(5'-Phosphoribosyl)-5-amino-4-imidazolecarboxamide. 1-(5'-Phosphoribosyl)-5-amino-4-(N-succinocarboxamide)-imidazole <=> Fumarate + 1-(5'-Phosphoribosyl)-5-amino-4-imidazolecarboxamide (R04559, EC 4.3.2.2). Catalysed by adenylosuccinate lyase: purB (ACPF7I_01365).
  UDP-glucose <=> D-Glucose 1-phosphate. UTP + D-Glucose 1-phosphate <=> Diphosphate + UDP-glucose (R00289, EC 2.7.7.9). Catalysed by UTP--glucose-1-phosphate uridylyltransferase: galU (ACPF7I_13645).
  Enzyme N6-(dihydrolipoyl)lysine + NAD+ <=> Enzyme N6-(lipoyl)lysine + NADH + H+ (R07618, EC 1.8.1.4). Catalysed by dihydrolipoyl dehydrogenase: lpdA.

The pathway described above: Biosynthesis of secondary metabolites - Anoxybacillus dikiliensis
KEGG pathway anox01110
Class: Pathway map

## Modules complete in this genome
  Cysteine biosynthesis, serine => cysteine (M00021)
